One subsystem of EMBL GEMs Acinetobacter baumannii AB030, a genome-scale metabolic model of Acinetobacter baumannii AB030: 13 reactions and 15 genes.
The model file names no subsystems; reactions are grouped by the subsystem or pathway that their identifiers have in BiGG, VMH, KEGG or MetaCyc, so a group may be only a fragment of its pathway.

- Acetate + ATP <=> Acetyl phosphate + ADP in the cytosol. Acetate kinase (EC 2.7.2.15), encoded by WP_000117342.1 or FQU82_RS02945.
- Acetyl-CoA + Phosphate <=> Acetyl phosphate + CoA in the cytosol. Phosphotransacetylase (EC 2.3.1.8), encoded by WP_001092292.1.
- Acetate + ATP + CoA => Acetyl-CoA + AMP + Diphosphate in the cytosol. Acetyl-CoA synthetase (EC 6.2.1.1), encoded by WP_001002965.1.
- Acetate + Succinyl-CoA <=> Acetyl-CoA + Succinate in the cytosol. Succinyl-CoA:acetate CoA transferase (EC 2.8.3.18), encoded by WP_000059344.1.
- Acetol + H+ + NADPH => (S)-Propane-1,2-diol + NADP+ in the cytosol. Aldose reductase (acetol), no gene assigned.
- FAD + L-Malate => FADH2 + Oxaloacetate in the cytosol. (S)-Malate:(acceptor) oxidoreductase (EC 1.1.5.4), encoded by WP_000714073.1.
- H+ + Oxaloacetate => CO2 + Pyruvate in the cytosol. Oxaloacetate decarboxylase (EC 4.1.1.3), encoded by eda.
- D-Lactate + NAD+ <=> H+ + NADH + Pyruvate in the cytosol. D-lactate dehydrogenase (EC 1.1.1.28), encoded by WP_001193030.1.
- H+ + Pyruvate => Acetaldehyde + CO2 in the cytosol. Pyruvate decarboxylase (EC 4.1.1.1), encoded by WP_000469459.1.
- Acetaldehyde + H+ + NADH => Ethanol + NAD+ in the cytosol. Alcohol dehydrogenase  reverse rxn  acetaldehyde   ethanol (EC 1.1.1.71), encoded by FQU82_RS15565.
- Ethanol + NAD+ <=> Acetaldehyde + H+ + NADH in the cytosol. Alcohol dehydrogenase (ethanol) (EC 1.1.1.71), encoded by WP_000017876.1 or WP_000842124.1 or mdh or FQU82_RS15565.
- Reduced glutathione + D-Lactaldehyde + NAD+ <=> H+ + (R)-S-Lactoylglutathione + NADH in the cytosol. D-Lactaldehyde NAD+ oxidoreductase (glutathione-formylating), encoded by WP_000842124.1.
- ATP [cytosol] + H2O [cytosol] + Sodium [cytosol] => ADP [cytosol] + H+ [cytosol] + Phosphate [cytosol] + Sodium [extracellular space]. Sodium transport out via ABC system (EC 3.6.3.15, 3.6.3.7), encoded by WP_000006386.1 and WP_024437332.1.

Genes: WP_000117342.1, FQU82_RS02945, WP_001002965.1, FQU82_RS15565, WP_000017876.1, WP_000842124.1, mdh, WP_000714073.1, WP_001193030.1, WP_000006386.1, WP_024437332.1, eda, WP_001092292.1, WP_000469459.1, WP_000059344.1

Subsystem: Pyruvate metabolism